F2R14 (sirno/niche_expansion_data): Oxidative Phosphorylation
Organism: an organism or community that the file does not name
30 reactions and 39 genes.
The model file names no subsystems; reactions are grouped by the subsystem or pathway that their identifiers have in BiGG, VMH, KEGG or MetaCyc, so a group may be only a fragment of its pathway.

reaction | equation | compartment | EC | gene rule | PMID
ATPS4rpp: ATP synthase (four protons for one ATP) (periplasm) | ADP [cytosol] + Phosphate [cytosol] + 4 H+ [periplasm] → ATP [cytosol] + 3 H+ [cytosol] + H2O [cytosol] | several | 3.6.3.14 | (SEED_fig_6666666_304703_peg_3769 and SEED_fig_6666666_304703_peg_3772) or (SEED_fig_6666666_304703_peg_3772 and SEED_fig_6666666_304703_peg_3773) | -
CYTBDpp: Cytochrome oxidase bd (ubiquinol-8: 2 protons) (periplasm) | 2 H+ [cytosol] + 0.5 O2 [cytosol] + Ubiquinol-8 [cytosol] → H2O [cytosol] + Ubiquinone-8 [cytosol] + 2 H+ [periplasm] | several | - | SEED_fig_6666666_304703_peg_3229 and SEED_fig_6666666_304703_peg_3230 | -
G3PD5: Glycerol-3-phosphate dehydrogenase (ubiquinone-8) | Glycerol 3-phosphate + Ubiquinone-8 → Dihydroxyacetone phosphate + Ubiquinol-8 | cytosol | - | SEED_fig_6666666_304703_peg_485 | -
L_LACD2: L-Lactate dehydrogenase (ubiquinone) | L-Lactate + Ubiquinone-8 → Pyruvate + Ubiquinol-8 | cytosol | 1.1.2.3 | SEED_fig_6666666_304703_peg_1628 or SEED_fig_6666666_304703_peg_311 | -
NADH16: NADH dehydrogenase (ubiquinone-8 & 3 protons) | 4 H+ [cytosol] + Nicotinamide adenine dinucleotide - reduced [cytosol] + Ubiquinone-8 [cytosol] → Nicotinamide adenine dinucleotide [cytosol] + Ubiquinol-8 [cytosol] + 3 H+ [extracellular space] | several | 1.6.5.3 | SEED_fig_6666666_304703_peg_1552 | -
NADH16pp: NADH dehydrogenase (ubiquinone-8 & 3 protons) (periplasm) | 4 H+ [cytosol] + Nicotinamide adenine dinucleotide - reduced [cytosol] + Ubiquinone-8 [cytosol] → Nicotinamide adenine dinucleotide [cytosol] + Ubiquinol-8 [cytosol] + 3 H+ [periplasm] | several | 1.6.5.3 | SEED_fig_6666666_304703_peg_1552 or (SEED_fig_6666666_304703_peg_1552 and SEED_fig_6666666_304703_peg_1556) | -
NADH2r | H+ + Nicotinamide adenine dinucleotide - reduced + Ubiquinone → Nicotinamide adenine dinucleotide + Ubiquinol | cytosol | - | SEED_fig_6666666_304703_peg_1552 | -
NADH5: NADH dehydrogenase (ubiquinone-8 ) | H+ + Nicotinamide adenine dinucleotide - reduced + Ubiquinone-8 → Nicotinamide adenine dinucleotide + Ubiquinol-8 | cytosol | - | SEED_fig_6666666_304703_peg_1552 or SEED_fig_6666666_304703_peg_3446 | -
NADTRHD: NAD transhydrogenase | Nicotinamide adenine dinucleotide + Nicotinamide adenine dinucleotide phosphate - reduced → Nicotinamide adenine dinucleotide - reduced + Nicotinamide adenine dinucleotide phosphate | cytosol | 1.6.1.3 | SEED_fig_6666666_304703_peg_1519 and SEED_fig_6666666_304703_peg_1520 | -
QRr | H+ + Nicotinamide adenine dinucleotide phosphate - reduced + Ubiquinone → Nicotinamide adenine dinucleotide phosphate + Ubiquinol | cytosol | - | SEED_fig_6666666_304703_peg_3657 | -
THD2: NAD(P) transhydrogenase | Nicotinamide adenine dinucleotide - reduced [cytosol] + Nicotinamide adenine dinucleotide phosphate [cytosol] + 2 H+ [extracellular space] → 2 H+ [cytosol] + Nicotinamide adenine dinucleotide [cytosol] + Nicotinamide adenine dinucleotide phosphate - reduced [cytosol] | several | 1.6.1.1 | SEED_fig_6666666_304703_peg_1519 and SEED_fig_6666666_304703_peg_1520 | -
THD2pp: NAD(P) transhydrogenase (periplasm) | Nicotinamide adenine dinucleotide - reduced [cytosol] + Nicotinamide adenine dinucleotide phosphate [cytosol] + 2 H+ [periplasm] → 2 H+ [cytosol] + Nicotinamide adenine dinucleotide [cytosol] + Nicotinamide adenine dinucleotide phosphate - reduced [cytosol] | several | 1.6.1.1 | SEED_fig_6666666_304703_peg_1519 and SEED_fig_6666666_304703_peg_1520 | -
TRDR: Thioredoxin reductase (NADPH) | H+ + Nicotinamide adenine dinucleotide phosphate - reduced + Oxidized thioredoxin → Nicotinamide adenine dinucleotide phosphate + Reduced thioredoxin | cytosol | 1.8.1.9 | SEED_fig_6666666_304703_peg_1092 or SEED_fig_6666666_304703_peg_2691 or SEED_fig_6666666_304703_peg_3026 or SEED_fig_6666666_304703_peg_3796 or SEED_fig_6666666_304703_peg_55 or SEED_fig_6666666_304703_peg_998 or (SEED_fig_6666666_304703_peg_1092 and SEED_fig_6666666_304703_peg_3796) or (SEED_fig_6666666_304703_peg_215 and SEED_fig_6666666_304703_peg_3796) or (SEED_fig_6666666_304703_peg_3796 and SEED_fig_6666666_304703_peg_55) | -
CYO1a | 2 H+ [cytosol] + 2 Ferricytochrome c [cytosol] + Ubiquinol [cytosol] → 2 H+ [extracellular space] + 2 Ferrocytochrome c C42H53FeN8O6S2 [cytosol] + Ubiquinone [cytosol] | several | - | - | -
CYO1b | 0.5 O2 + 2 Ferrocytochrome c C42H53FeN8O6S2 → H2O + 2 Ferricytochrome c | cytosol | - | SEED_fig_6666666_304703_peg_407 or (SEED_fig_6666666_304703_peg_3694 and SEED_fig_6666666_304703_peg_3695 and SEED_fig_6666666_304703_peg_3697) or (SEED_fig_6666666_304703_peg_2792 and SEED_fig_6666666_304703_peg_404 and SEED_fig_6666666_304703_peg_405 and SEED_fig_6666666_304703_peg_409) | -
CYTBD2pp: Cytochrome oxidase bd (menaquinol-8: 2 protons) (periplasm) | 2 H+ [cytosol] + Menaquinol 8 [cytosol] + 0.5 O2 [cytosol] → H2O [cytosol] + Menaquinone 8 [cytosol] + 2 H+ [periplasm] | several | - | SEED_fig_6666666_304703_peg_495 | -
L_LACD3: L-Lactate dehydrogenase (menaquinone) | L-Lactate + Menaquinone 8 → Menaquinol 8 + Pyruvate | cytosol | 1.1.2.3 | SEED_fig_6666666_304703_peg_1628 or SEED_fig_6666666_304703_peg_311 | -
NO3R2: Nitrate reductase (Menaquinol-8) | 2 H+ [cytosol] + Menaquinol 8 [cytosol] + Nitrate [cytosol] → H2O [cytosol] + Menaquinone 8 [cytosol] + Nitrite [cytosol] + 2 H+ [extracellular space] | several | - | - | -
NADH10: NADH dehydrogenase (menaquinone-8 & 0 protons) | H+ + Menaquinone 8 + Nicotinamide adenine dinucleotide - reduced → Menaquinol 8 + Nicotinamide adenine dinucleotide | cytosol | - | SEED_fig_6666666_304703_peg_1552 or SEED_fig_6666666_304703_peg_3446 or SEED_fig_6666666_304703_peg_986 | -
NADH17pp: NADH dehydrogenase (menaquinone-8 & 3 protons) (periplasm) | 4 H+ [cytosol] + Menaquinone 8 [cytosol] + Nicotinamide adenine dinucleotide - reduced [cytosol] → Menaquinol 8 [cytosol] + Nicotinamide adenine dinucleotide [cytosol] + 3 H+ [periplasm] | several | 1.6.5.3 | SEED_fig_6666666_304703_peg_1552 or (SEED_fig_6666666_304703_peg_1552 and SEED_fig_6666666_304703_peg_1556) or (SEED_fig_6666666_304703_peg_1539 and SEED_fig_6666666_304703_peg_1543 and SEED_fig_6666666_304703_peg_1552 and SEED_fig_6666666_304703_peg_1556 and SEED_fig_6666666_304703_peg_1557 and SEED_fig_6666666_304703_peg_1558 and SEED_fig_6666666_304703_peg_1559 and SEED_fig_6666666_304703_peg_1560) | -
NADH7: NADH dehydrogenase (menaquinone-8 & 2 protons) | 3 H+ [cytosol] + Menaquinone 8 [cytosol] + Nicotinamide adenine dinucleotide - reduced [cytosol] → Menaquinol 8 [cytosol] + Nicotinamide adenine dinucleotide [cytosol] + 2 H+ [extracellular space] | several | 1.6.5.3 | SEED_fig_6666666_304703_peg_1552 or SEED_fig_6666666_304703_peg_3446 | -
NADPHQR3: NADPH Quinone Reductase (Menaquinone-8) | H+ + Menaquinone 8 + Nicotinamide adenine dinucleotide phosphate - reduced → Menaquinol 8 + Nicotinamide adenine dinucleotide phosphate | cytosol | - | SEED_fig_6666666_304703_peg_986 | -
NTRIR2x: Nitrite Reductase (NADH) | 5 H+ + 3 Nicotinamide adenine dinucleotide - reduced + Nitrite → 2 H2O + 3 Nicotinamide adenine dinucleotide + Ammonium | cytosol | 1.7.1.4 | SEED_fig_6666666_304703_peg_1945 and SEED_fig_6666666_304703_peg_1946 | -
CYTBDpp_1: Cytochrome oxidase bd (plastocianine-8  2 protons) (periplasm) | 0.5 O2 + Plastoquinol → H2O + Plastoquinone | periplasm | - | - | -
NDH1_1p: NAD(P)H dehydrogenase (plastoquinone-8 & 3 protons) (periplasm) | 4 H+ [cytosol] + Nicotinamide adenine dinucleotide phosphate - reduced [cytosol] + Plastoquinone [periplasm] → Nicotinamide adenine dinucleotide phosphate [cytosol] + 3 H+ [periplasm] + Plastoquinol [periplasm] | several | - | SEED_fig_6666666_304703_peg_1556 and SEED_fig_6666666_304703_peg_1557 | -
NDH1_2p: NAD(P)H dehydrogenase (plastoquinone-8 & 3 protons) (periplasm) | 4 H+ [cytosol] + Nicotinamide adenine dinucleotide - reduced [cytosol] + Plastoquinone [periplasm] → Nicotinamide adenine dinucleotide [cytosol] + 3 H+ [periplasm] + Plastoquinol [periplasm] | several | - | SEED_fig_6666666_304703_peg_1556 and SEED_fig_6666666_304703_peg_1557 | -
NADH18pp: NADH dehydrogenase (demethylmenaquinone-8 & 3 protons) (periplasm) | 2-Demethylmenaquinone 8 [cytosol] + 4 H+ [cytosol] + Nicotinamide adenine dinucleotide - reduced [cytosol] → 2-Demethylmenaquinol 8 [cytosol] + Nicotinamide adenine dinucleotide [cytosol] + 3 H+ [periplasm] | several | 1.6.5.3 | SEED_fig_6666666_304703_peg_1552 or (SEED_fig_6666666_304703_peg_1552 and SEED_fig_6666666_304703_peg_1556) | -
TMAOR2e: Trimethylamine N-oxide reductase (demethylmenaquinol 8) | 2-Demethylmenaquinol 8 [cytosol] + H+ [extracellular space] + Trimethylamine N-oxide [extracellular space] → 2-Demethylmenaquinone 8 [cytosol] + H2O [extracellular space] + Trimethylamine [extracellular space] | several | - | - | -
NADH8: NADH dehydrogenase (demethylmenaquinone-8 & 2.8 protons) | 2-Demethylmenaquinone 8 [cytosol] + 3.8 H+ [cytosol] + Nicotinamide adenine dinucleotide - reduced [cytosol] → 2-Demethylmenaquinol 8 [cytosol] + Nicotinamide adenine dinucleotide [cytosol] + 2.8 H+ [extracellular space] | several | 1.6.5.3 | SEED_fig_6666666_304703_peg_1552 or SEED_fig_6666666_304703_peg_3446 | -
NADH9: NADH dehydrogenase (demethylmenaquinone-8 & 0 protons) | 2-Demethylmenaquinone 8 + H+ + Nicotinamide adenine dinucleotide - reduced → 2-Demethylmenaquinol 8 + Nicotinamide adenine dinucleotide | cytosol | - | SEED_fig_6666666_304703_peg_1552 or SEED_fig_6666666_304703_peg_3446 | -

Genes: SEED_fig_6666666_304703_peg_3769, SEED_fig_6666666_304703_peg_3772, SEED_fig_6666666_304703_peg_3773, SEED_fig_6666666_304703_peg_407, SEED_fig_6666666_304703_peg_3694, SEED_fig_6666666_304703_peg_3695, SEED_fig_6666666_304703_peg_3697, SEED_fig_6666666_304703_peg_2792, SEED_fig_6666666_304703_peg_404, SEED_fig_6666666_304703_peg_405, SEED_fig_6666666_304703_peg_409, SEED_fig_6666666_304703_peg_495, SEED_fig_6666666_304703_peg_3229, SEED_fig_6666666_304703_peg_3230, SEED_fig_6666666_304703_peg_485, SEED_fig_6666666_304703_peg_1628, SEED_fig_6666666_304703_peg_311, SEED_fig_6666666_304703_peg_1552, SEED_fig_6666666_304703_peg_3446, SEED_fig_6666666_304703_peg_986, SEED_fig_6666666_304703_peg_1556, SEED_fig_6666666_304703_peg_1539, SEED_fig_6666666_304703_peg_1543, SEED_fig_6666666_304703_peg_1557, SEED_fig_6666666_304703_peg_1558, SEED_fig_6666666_304703_peg_1559, SEED_fig_6666666_304703_peg_1560, SEED_fig_6666666_304703_peg_1519, SEED_fig_6666666_304703_peg_1520, SEED_fig_6666666_304703_peg_1945, SEED_fig_6666666_304703_peg_1946, SEED_fig_6666666_304703_peg_3657, SEED_fig_6666666_304703_peg_1092, SEED_fig_6666666_304703_peg_2691, SEED_fig_6666666_304703_peg_3026, SEED_fig_6666666_304703_peg_3796, SEED_fig_6666666_304703_peg_55, SEED_fig_6666666_304703_peg_998, SEED_fig_6666666_304703_peg_215